AGORA 1.03 Corynebacterium propinquum DSM 44285: Pentose and glucuronate interconversions
Organism: Corynebacterium propinquum DSM 44285
7 reactions and 6 genes.

reaction | equation | compartment | EC | gene rule | PMID
ABTOXy: L-arabinitol:NADP oxidoreductase | L-arabinitol + NADP+ <-> L-arabinose + H+ + NADPH | cytosol | - | g.29586.CDS.1408 | -
ARAI: L-arabinose isomerase | L-arabinose <-> L-Ribulose | cytosol | 5.3.1.4, 5.3.1.5 | g.29586.CDS.1690 | -
DRIBI: D ribose aldose ketose isomerase | D-ribose <-> D-ribulose | cytosol | - | g.29586.CDS.1196 | -
RBLIi: Ribulose isomerase, irreversible | D-ribulose -> D-Arabinose | cytosol | - | unknown gene | -
RB5PE: L-ribulose-5-phosphate 3-epimerase | L-Ribulose 5-phosphate <-> L-Xylulose 5-phosphate | cytosol | - | 1121367.3.peg.130 | -
UDPGDr: UDPglucoseNAD+ oxidoreductase | H2O + 2 NAD+ + UDPglucose <-> 3 H+ + 2 NADH + UDP-D-glucuronate | cytosol | - | g.29586.CDS.1861 | -
XYLI1: xylose isomerase | aldehydo-D-xylose <-> D-xylulose | cytosol | 5.3.1.5 | g.29586.CDS.1476 | -